One subsystem of 1950536.0 (lanl/friendlyNets), a genome-scale metabolic model of Bacteroidales bacterium UBA4070: 3 reactions and 5 genes.
The model file names no subsystems; reactions are grouped by the subsystem or pathway that their identifiers have in BiGG, VMH, KEGG or MetaCyc, so a group may be only a fragment of its pathway.

reaction | equation | compartment | EC | gene rule | PMID
Glutathione:hydrogen-peroxide oxidoreductase | 2 GSH + H2O2 -> Oxidized glutathione + 2 H2O | cytosol | 1.11.1.9 | MDA3823054.1 | -
glutathione gamma-glutamylaminopeptidase | H2O + GSH <-> L-Glutamate + Cys-Gly | cytosol | 2.3.2.2, 3.4.19.13 | MDA3821278.1 | -
L-cysteinylglycine dipeptidase | H2O + Cys-Gly <-> Glycine + L-Cysteine | cytosol | 3.4.11.1, 3.4.11.2, 3.4.11.23 | MDA3822198.1 or MDA3822198.1 or MDA3822746.1 or MDA3822632.1 | -

Genes: MDA3822198.1, MDA3822746.1, MDA3822632.1, MDA3823054.1, MDA3821278.1

Subsystem: Glutathione metabolism